iEcolC_1368 (pascalaldo/bigg_models_data): Folate Metabolism
Organism: an organism or community that the file does not name
9 reactions and 10 genes.
The model file names no subsystems; reactions are grouped by the subsystem or pathway that their identifiers have in BiGG, VMH, KEGG or MetaCyc, so a group may be only a fragment of its pathway.

- Glycolaldehyde + H2O + NAD+ -> Glycolate + 2 H+ + NADH in the cytosol. Glycolaldehyde dehydrogenase (EC 1.2.1.21), encoded by EcolC_2243.
- 5-Formyltetrahydrofolate + H+ -> H2O + 5,10-Methenyltetrahydrofolate in the cytosol. Aminomethyltransferase (EC 2.1.2.10), encoded by EcolC_0798.
- H2O + 5,10-Methenyltetrahydrofolate <-> 10-Formyltetrahydrofolate + H+ in the cytosol. methenyltetrahydrofolate cyclohydrolase (EC 1.5.1.15, 3.5.4.9), encoded by EcolC_3093.
- 10-Formyltetrahydrofolate + H2O -> Formate + H+ + 5,6,7,8-Tetrahydrofolate in the cytosol. formyltetrahydrofolate deformylase (EC 3.5.1.10), encoded by EcolC_2395.
- ATP + Formate + 5,6,7,8-Tetrahydrofolate -> 10-Formyltetrahydrofolate + ADP + Phosphate in the cytosol. formate-tetrahydrofolate ligase (EC 6.3.4.3), no gene assigned.
- Glycine + NAD+ + 5,6,7,8-Tetrahydrofolate -> CO2 + 5,10-Methylenetetrahydrofolate + NADH + Ammonium in the cytosol. Glycine Cleavage System (EC 1.4.4.2, 1.8.1.4, 2.1.2.10), encoded by EcolC_0805 and EcolC_0806 and EcolC_0804 and EcolC_3543.
- 5,10-Methylenetetrahydrofolate + NADP+ <-> 5,10-Methenyltetrahydrofolate + NADPH in the cytosol. methylenetetrahydrofolate dehydrogenase (NADP) (EC 1.5.1.5), encoded by EcolC_3093.
- H2O + 5,10-Methenyltetrahydrofolate -> 5-Formyltetrahydrofolate + H+ in the cytosol. Tetrahydrofolate aminomethyltransferase (EC 2.1.2.10), encoded by EcolC_1126.
- 2 H+ + 5,10-Methylenetetrahydrofolate + NADH -> 5-Methyltetrahydrofolate + NAD+ in the cytosol. 5,10-methylenetetrahydrofolate reductase (NADH) (EC 1.5.1.20), encoded by EcolC_4074.

Genes: EcolC_0798, EcolC_2395, EcolC_2243, EcolC_0805, EcolC_0806, EcolC_0804, EcolC_3543, EcolC_3093, EcolC_4074, EcolC_1126